One subsystem of Path2Models BMID000000140905, a genome-scale metabolic model of Homo sapiens: 17 reactions and 33 genes.
The model assigns no subsystems; reactions are grouped by the KEGG pathway of their KEGG reaction, so a group may be only a fragment of its pathway. Arrows are two-way because the pipeline did not curate directions.

1. acetyl-CoA:acetoacetyl-CoA C-acetyltransferase (thioester-hydrolysing, carboxymethyl-forming), EC 2.3.3.10, 4.1.3.5
   H(+) + CoA + (3S)-3-hydroxy-3-methylglutaryl-CoA(5-) ⇌ acetoacetyl-CoA(4-) + H2O + acetyl-CoA(4-)  (intracellular)
   Genes: HMGCS1 or HMGCS2
   KEGG R01978

2. Acetyl-CoA:acetyl-CoA C-acetyltransferase, EC 2.3.1.16, 2.3.1.9
   CoA + acetoacetyl-CoA(4-) ⇌ 2 acetyl-CoA(4-)  (intracellular)
   Genes: ACAT1 or ACAT2
   KEGG R00238

3. (R)-Mevalonate:NADP+ oxidoreductase (CoA acylating), EC 1.1.1.34
   2 H(+) + (3S)-3-hydroxy-3-methylglutaryl-CoA(5-) + 2 NADPH ⇌ CoA + (R)-mevalonate + 2 NADP(+)  (intracellular)
   Genes: HMGCR or MetaCyc_HS03652_MONOMER
   KEGG R02082

4. ATP:(R)-mevalonate 5-phosphotransferase, EC 2.7.1.36
   H(+) + (R)-5-phosphonatomevalonate(3-) + ADP ⇌ ATP + (R)-mevalonate  (intracellular)
   Genes: MVK or MetaCyc_ENSG00000110921_MONOMER
   KEGG R02245

5. 2-trans,6-trans-farnesol:NADP+ 1-oxidoreductase, EC 1.1.1.216
   H(+) + (2E,6E)-farnesal + NADPH ⇌ (2E,6E)-farnesol + NADP(+)  (intracellular)
   KEGG R03264

6. Isopentenyl-diphosphate delta3-delta2-isomerase, EC 5.3.3.2
   Dimethylallyl diphosphate ⇌ Isopentenyl diphosphate  (intracellular)
   Genes: IDI1 or IDI2 or MetaCyc_HS07522_MONOMER or MetaCyc_HS00895_MONOMER
   KEGG R01123

7. ATP:(R)-5-diphosphomevalonate carboxy-lyase (adding ATP; isopentenyl-diphosphate-forming), EC 4.1.1.33
   H(+) + CO(2) + ADP + Isopentenyl diphosphate + phosphate ⇌ ATP + (R)-Mevalonate-5-diphosphate  (intracellular)
   Genes: MVD or MetaCyc_ENSG00000167508_MONOMER
   KEGG R01121

8. ATP:(R)-5-phosphomevalonate phosphotransferase, EC 2.7.4.2
   (R)-Mevalonate-5-diphosphate + ADP ⇌ H(+) + ATP + (R)-5-phosphonatomevalonate(3-)  (intracellular)
   Genes: PMVK or MetaCyc_HS08830_MONOMER
   KEGG R03245

9. GPPSYN-RXN, EC 2.5.1.1, 2.5.1.10, 2.5.1.29
   Dimethylallyl diphosphate + Isopentenyl diphosphate ⇌ Geranyl diphosphate + diphosphate(3-)  (intracellular)
   Genes: FDPS or GGPS1 or MetaCyc_HS07859_MONOMER or MetaCyc_ENSG00000160752_MONOMER or MetaCyc_HS17470_MONOMER
   KEGG R01658

10. Geranyl-diphosphate:isopentenyl-diphosphate geranyltrans-transferase, EC 2.5.1.1, 2.5.1.10, 2.5.1.29
   Geranyl diphosphate + Isopentenyl diphosphate ⇌ diphosphate(3-) + Farnesyl diphosphate  (intracellular)
   Genes: FDPS or GGPS1 or MetaCyc_HS07859_MONOMER or MetaCyc_ENSG00000160752_MONOMER or MetaCyc_HS17470_MONOMER
   KEGG R02003

11. trans,trans-Farnesyl-diphosphate:isopentenyl-diphosphate farnesyltranstransferase, EC 2.5.1.29
   Farnesyl diphosphate + Isopentenyl diphosphate ⇌ diphosphate(3-) + Geranylgeranyl diphosphate  (intracellular)
   Genes: GGPS1 or MetaCyc_HS07859_MONOMER
   KEGG R02061

12. (2E,6E)-farnesyl-diphosphate:isopentenyl-diphosphate cistransferase (adding 10-55 isopentenyl units), EC 2.5.1.87
   Farnesyl diphosphate + Isopentenyl diphosphate ⇌ diphosphate(3-) + Dehydrodolichol diphosphate  (intracellular)
   Genes: DHDDS
   KEGG R05556

13. (2E,6E)-farnesyl-diphosphate:isopentenyl-diphosphate farnesyltranstransferase (adding 7 isopentenyl units), EC 2.5.1.91
   H(+) + Farnesyl diphosphate + 7 Isopentenyl diphosphate ⇌ 7 diphosphate(3-) + all-trans-decaprenyl diphosphate  (intracellular)
   Genes: PDSS1 or PDSS2 or MetaCyc_HS07530_MONOMER or MetaCyc_HS15203_MONOMER
   KEGG R09249

14. farnesyl-diphosphate:protein-cysteine farnesyltransferase, EC 2.5.1.58
   Farnesyl diphosphate + Protein-cysteine ⇌ diphosphate(3-) + S-Farnesyl protein  (intracellular)
   Genes: FNTA or FNTB
   KEGG R09844

15. CAAX protease, EC 3.4.22.-, 3.4.24.84
   H2O + S-Farnesyl protein ⇌ a peptide + Protein C-terminal S-farnesyl-L-cysteine  (intracellular)
   Genes: RCE1 or ZMPSTE24
   KEGG R09845

16. S-Adenosyl-L-methionine:protein-C-terminal-S-farnesyl-L-cysteine O-methyltransferase, EC 2.1.1.100
   S-adenosyl-L-homocysteine + Protein C-terminal S-farnesyl-L-cysteine methyl ester ⇌ S-adenosyl-L-methionine + Protein C-terminal S-farnesyl-L-cysteine  (intracellular)
   Genes: ICMT
   KEGG R04496

17. S-(2E,6E)-farnesyl-L-cysteine oxidase, EC 1.8.3.5, 1.8.3.6
   H2O + dioxygen + S-(2E,6E)-farnesyl-L-cysteine ⇌ (2E,6E)-farnesal + hydrogen peroxide + L-cysteine zwitterion  (intracellular)
   Genes: PCYOX1 or MetaCyc_HS03967_MONOMER
   KEGG R09562

Subsystem: Terpenoid backbone biosynthesis